One subsystem of metaCycRxns (SysBioChalmers/RAVEN), a genome-scale metabolic model of an organism or community that the file does not name: 11 reactions.

- Cycloartenol + S-Adenosyl-L-methionine -> S-Adenosyl-homocysteine + (24S)-24-methylcycloart-25-en-3beta-ol + H+. S-adenosyl-L-methionine:cycloartenol 24-C-methyltransferase (EC 2.1.1.142), no gene assigned.
- (24S)-24-methylcycloart-25-en-3beta-ol + 6 FERROCYTOCHROME-B5 + 3 O2 + 5 H+ -> (24S)-4beta-carboxy-24-methylcycloarta-25-en-3-beta-ol + 6 Cytochromes-B-Oxidized + 4 H2O. RXN-13879, no gene assigned.
- (24S)-4beta-carboxy-24-methylcycloarta-25-en-3-beta-ol + H+ -> CO2 + 4alpha, 14alpha-dimethyl ergosta-8,25(27)-dienol. RXN-20411, no gene assigned.
- 4alpha, 14alpha-dimethyl ergosta-8,25(27)-dienol + 3 O2 + 3 Red-NADPH-Hemoprotein-Reductases -> 4alpha-methyl ergosta-8,14,25(27)-trienol + Formate + 3 Flavin + H+ + 4 H2O. RXN-20445 (EC 1.14.14.154), no gene assigned.
- 4alpha-methyl ergosta-8,14,25(27)-trienol + NADPH + H+ -> 4alpha-methyl ergosta-8,25(27)-dienol + NADP. RXN-20446 (EC 1.3.1.70), no gene assigned.
- 4alpha-methyl ergosta-8,25(27)-dienol + 6 FERROCYTOCHROME-B5 + 3 O2 + 5 H+ -> 4alpha-carboxy-ergosta-8,25(27)-dienol + 6 Cytochromes-B-Oxidized + 4 H2O. RXN-20414, no gene assigned.
- 4alpha-carboxy-ergosta-8,25(27)-dienol + H+ -> CO2 + ergosta-8,25(27)-dienol. RXN-20412, no gene assigned.
- ergosta-8,25(27)-dienol -> ergosta-7,25(27)-dienol. RXN-13881, no gene assigned. PMID 22591742.
- ergosta-7,25(27)-dienol + NADPH + H+ -> (5alpha)-ergost-7beta-en-3-ol + NADP. RXN-13882, no gene assigned. PMID 22591742.
- (5alpha)-ergost-7beta-en-3-ol + 2 FERROCYTOCHROME-B5 + O2 + 2 H+ -> (3beta)-ergosta-5,7-dien-3-ol + 2 Cytochromes-B-Oxidized + 2 H2O. RXN-13883 (EC 1.14.19.20), no gene assigned. PMID 22591742.
- (3beta)-ergosta-5,7-dien-3-ol + NADP -> Ergosterol + NADPH + H+. RXN-13884, no gene assigned. PMID 22591742.

Subsystem: ergosterol biosynthesis II